# Pyrimidine metabolism - Klebsiella aerogenes EA1509E
KEGG pathway ear00240
Organism: Klebsiella aerogenes EA1509E (Prokaryotes > Bacteria > Enterobacteria > Klebsiella)
Projected from a reference pathway through KEGG orthologs, so not all of it need apply to this organism.
Class: Metabolism > Nucleotide metabolism

De novo pyrimidine biosynthesis, glutamine (+ PRPP) => UMP (module M00051, complete in this genome)
(1) L-Glutamine => Carbamoyl phosphate. 2 ATP + L-Glutamine + HCO3- + H2O <=> 2 ADP + Orthophosphate + L-Glutamate + Carbamoyl phosphate (R00575, EC 6.3.5.5). Catalysed by carbamoyl-phosphate synthase large subunit: CCG31790; carbamoyl-phosphate synthase small subunit: CCG31791.
(2) Carbamoyl phosphate => N-Carbamoyl-L-aspartate. Carbamoyl phosphate + L-Aspartate <=> Orthophosphate + N-Carbamoyl-L-aspartate (R01397, EC 2.1.3.2). Catalysed by aspartate carbamoyltransferase catalytic subunit: CCG32094; aspartate carbamoyltransferase regulatory subunit: CCG32095.
(3) N-Carbamoyl-L-aspartate <=> (S)-Dihydroorotate. (S)-Dihydroorotate + H2O <=> N-Carbamoyl-L-aspartate (R01993, EC 3.5.2.3). Catalysed by dihydroorotase: CCG29299, CCG30664, CCG32112.
(4) (S)-Dihydroorotate <=> Orotate. (S)-Dihydroorotate + Quinone <=> Orotate + Hydroquinone (R01868, EC 1.3.5.2). Catalysed by dihydroorotate dehydrogenase: CCG30902.
(5) Orotate + 5-Phospho-alpha-D-ribose 1-diphosphate <=> Orotidine 5'-phosphate. Orotidine 5'-phosphate + Diphosphate <=> Orotate + 5-Phospho-alpha-D-ribose 1-diphosphate (R01870, EC 2.4.2.10). Catalysed by orotate phosphoribosyltransferase: CCG32720.
(6) Orotidine 5'-phosphate => UMP. Orotidine 5'-phosphate <=> UMP + CO2 (R00965, EC 4.1.1.23). Catalysed by orotidine-5'-phosphate decarboxylase: CCG29674.

Pyrimidine ribonucleotide biosynthesis, UMP => UDP/UTP,CDP/CTP (module M00052, complete in this genome)
(1) UMP <=> UDP. ATP + UMP <=> ADP + UDP (R00158, EC 2.7.4.22). Catalysed by uridylate kinase: CCG31651.
(2) UDP <=> UTP. ATP + UDP <=> ADP + UTP (R00156, EC 2.7.4.6). Catalysed by nucleoside-diphosphate kinase: CCG33976.
(3) UTP => CTP. ATP + UTP + Ammonia <=> ADP + Orthophosphate + CTP (R00571, EC 6.3.4.2). Catalysed by CTP synthase: CCG33601. Alternatively: ATP + UTP + L-Glutamine + H2O <=> ADP + Orthophosphate + CTP + L-Glutamate (R00573, EC 6.3.4.2). Catalysed by CTP synthase: CCG33601.
(4) CTP <=> CDP. ATP + CDP <=> ADP + CTP (R00570, EC 2.7.4.6). Catalysed by nucleoside-diphosphate kinase: CCG33976.

Deoxyribonucleotide biosynthesis, ADP/GDP/CDP/UDP => dATP/dGTP/dCTP/dUTP (module M00053, complete in this genome)
(1) ADP => dADP. dADP + Thioredoxin disulfide + H2O <=> Thioredoxin + ADP (R02017, EC 1.17.4.1). Catalysed by ribonucleoside-diphosphate reductase alpha chain: CCG28971, CCG33711; ribonucleoside-diphosphate reductase beta chain: CCG28970, CCG33710.
(2) dADP => dATP. ATP + dADP <=> ADP + dATP (R01137, EC 2.7.4.6). Catalysed by nucleoside-diphosphate kinase: CCG33976.
(3) New starting compound: GDP => dGDP. dGDP + Thioredoxin disulfide + H2O <=> GDP + Thioredoxin (R02019, EC 1.17.4.1). Catalysed by ribonucleoside-diphosphate reductase alpha chain: CCG28971, CCG33711; ribonucleoside-diphosphate reductase beta chain: CCG28970, CCG33710.
(4) dGDP => dGTP. ATP + dGDP <=> ADP + dGTP (R01857, EC 2.7.4.6). Catalysed by nucleoside-diphosphate kinase: CCG33976.
(5) New starting compound: CDP => dCDP. dCDP + Thioredoxin disulfide + H2O <=> Thioredoxin + CDP (R02024, EC 1.17.4.1). Catalysed by ribonucleoside-diphosphate reductase alpha chain: CCG28971, CCG33711; ribonucleoside-diphosphate reductase beta chain: CCG28970, CCG33710.
(6) dCDP <=> dCTP. ATP + dCDP <=> ADP + dCTP (R02326, EC 2.7.4.6). Catalysed by nucleoside-diphosphate kinase: CCG33976.
(7) New starting compound: UDP => dUDP. dUDP + Thioredoxin disulfide + H2O <=> Thioredoxin + UDP (R02018, EC 1.17.4.1). Catalysed by ribonucleoside-diphosphate reductase alpha chain: CCG28971, CCG33711; ribonucleoside-diphosphate reductase beta chain: CCG28970, CCG33710.
(8) dUDP <=> dUTP. ATP + dUDP <=> ADP + dUTP (R02331, EC 2.7.4.6). Catalysed by nucleoside-diphosphate kinase: CCG33976.

Pyrimidine deoxyribonucleotide biosynthesis, UDP => dTTP (module M00938, partly present)
(1) UDP => dUDP. Reaction R02018 (CCG28971, CCG33711, CCG28970, CCG33710), as in step 7 of module M00053.
(2) dUDP <=> dUTP. Reaction R02331 (CCG33976), as in step 8 of module M00053.
(3) dUTP => dUMP. dUTP + H2O <=> dUMP + Diphosphate (R02100, EC 3.6.1.23). Catalysed by dUTP diphosphatase: CCG32722.
(4) dUMP => dTMP. dUMP + 5,10-Methylenetetrahydrofolate <=> Dihydrofolate + dTMP (R02101, EC 2.1.1.45). Catalysed by thymidylate synthase: CCG33563.
(5) dTMP => dTDP. Reaction R02094. No gene is listed for this step.
(6) dTDP <=> dTTP. ATP + dTDP <=> ADP + dTTP (R02093, EC 2.7.4.6). Catalysed by nucleoside-diphosphate kinase: CCG33976.

Pyrimidine degradation, uracil => 3-hydroxypropanoate (module M00939, partly present)
(1) Uracil => (Z)-3-Ureidoacrylate peracid. Uracil + Reduced FMN + Oxygen <=> (Z)-3-Ureidoacrylate peracid + FMN (R09936, EC 1.14.99.46). Catalysed by pyrimidine oxygenase: CCG30700.
(2) (Z)-3-Ureidoacrylate peracid => (Z)-3-Peroxyaminoacrylate. (Z)-3-Ureidoacrylate peracid + H2O <=> (Z)-3-Peroxyaminoacrylate + Carbamate (R09947, EC 3.5.1.110). Catalysed by ureidoacrylate peracid hydrolase: CCG30701.
(3) (Z)-3-Peroxyaminoacrylate <=> Aminoacrylate (R09982). Catalysed by aminoacrylate peracid reductase: CCG30702.
(4) Aminoacrylate => 3-Oxopropanoate. Aminoacrylate + H2O <=> 3-Oxopropanoate + Ammonia (R09983, EC 3.5.1.-). Catalysed by aminoacrylate hydrolase: CCG30703.
(5) 3-Oxopropanoate => 3-Hydroxypropanoate. 3-Hydroxypropanoate + NADP+ <=> 3-Oxopropanoate + NADPH + H+ (R09289, EC 1.1.1.-). Catalysed by 3-hydroxypropanoate dehydrogenase: CCG30704; 3-hydroxy acid dehydrogenase / malonic semialdehyde reductase: CCG30200.

Further reactions
5,6-Dihydrouracil <=> 3-Ureidopropionate. 5,6-Dihydrouracil + H2O <=> 3-Ureidopropionate (R02269, EC 3.5.2.2). Catalysed by dihydropyrimidinase: CCG30355.
(R)-5,6-Dihydrothymine <=> (R)-3-Ureidoisobutyrate. (R)-5,6-Dihydrothymine + H2O <=> (R)-3-Ureidoisobutyrate (R03055, EC 3.5.2.2). Catalysed by dihydropyrimidinase: CCG30355.
Uracil => UMP. UMP + Diphosphate <=> Uracil + 5-Phospho-alpha-D-ribose 1-diphosphate (R00966, EC 2.4.2.9). Catalysed by uracil phosphoribosyltransferase: CCG34057.
UMP => Uridine. UMP + H2O <=> Uridine + Orthophosphate (R00963, EC 3.1.3.5, 3.1.3.-). Catalysed by 5'-nucleotidase: CCG31175; 5'/3'-nucleotidase: CCG30099, CCG33621; pyrimidine 5'-nucleotidase: CCG31882; 5'-nucleotidase / UDP-sugar diphosphatase: UDP-sugar (CCG31369).
Uridine => UMP. ATP + Uridine <=> ADP + UMP (R00964, EC 2.7.1.48). Catalysed by uridine kinase: CCG29166.
UMP => Uracil. UMP + H2O <=> Uracil + D-Ribose 5-phosphate (R12955, EC 3.2.2.10). Catalysed by pyrimidine/purine-5'-nucleotide nucleosidase: CCG33586.
Uridine => UMP. UTP + Uridine <=> UDP + UMP (R00967). Catalysed by uridine kinase: CCG29166.
Uridine => UMP. GTP + Uridine <=> GDP + UMP (R00968, EC 2.7.1.48). Catalysed by uridine kinase: CCG29166.
Uridine => UMP. ITP + Uridine <=> IDP + UMP (R00970). Catalysed by uridine kinase: CCG29166.
Uridine => Uracil. Uridine + H2O <=> Uracil + D-Ribose (R01080, EC 3.2.2.3, 3.2.2.8). Catalysed by non-specific riboncleoside hydrolase: CCG31815.
Uridine <=> Uracil. Uridine + Orthophosphate <=> Uracil + alpha-D-Ribose 1-phosphate (R01876, EC 2.4.2.2, 2.4.2.3). Catalysed by uridine phosphorylase: CCG32403; purine/pyrimidine-nucleoside phosphorylase: CCG31495.
Uridine => UMP. dGTP + Uridine <=> dGDP + UMP (R01880). Catalysed by uridine kinase: CCG29166.
Uridine => UMP. dTTP + Uridine <=> dTDP + UMP (R02097). Catalysed by uridine kinase: CCG29166.
Uridine => UMP. dCTP + Uridine <=> dCDP + UMP (R02327). Catalysed by uridine kinase: CCG29166.
Uridine => UMP. dUTP + Uridine <=> dUDP + UMP (R02332). Catalysed by uridine kinase: CCG29166.
dUMP => Deoxyuridine. dUMP + H2O <=> Deoxyuridine + Orthophosphate (R02102, EC 3.1.3.5, 3.1.3.89, 3.1.3.-). Catalysed by 5'-nucleotidase: CCG31175; 5'/3'-nucleotidase: CCG30099, CCG33621; 5'-nucleotidase: CCG33793; 5'-deoxynucleotidase: CCG28931; pyrimidine 5'-nucleotidase: CCG31882; 5'-nucleotidase / UDP-sugar diphosphatase: UDP-sugar.
Deoxyuridine => dUMP. ATP + Deoxyuridine <=> ADP + dUMP (R02099, EC 2.7.1.21). Catalysed by thymidine kinase: CCG30529.
Deoxyuridine <=> Uracil. Deoxyuridine + Orthophosphate <=> Uracil + 2-Deoxy-D-ribose 1-phosphate (R02484, EC 2.4.2.3, 2.4.2.4). Catalysed by uridine phosphorylase: CCG32403; thymidine phosphorylase: CCG31874.
dTMP => Thymidine. dTMP + H2O <=> Thymidine + Orthophosphate (R01569, EC 3.1.3.5, 3.1.3.89, 3.1.3.-). Catalysed by 5'-nucleotidase: CCG31175; 5'/3'-nucleotidase: CCG30099, CCG33621; 5'-nucleotidase: CCG33793; 5'-deoxynucleotidase: CCG28931; pyrimidine 5'-nucleotidase: CCG31882; 5'-nucleotidase / UDP-sugar diphosphatase: UDP-sugar.
Thymidine => dTMP. ATP + Thymidine <=> ADP + dTMP (R01567, EC 2.7.1.21). Catalysed by thymidine kinase: CCG30529.
dTMP => Thymine. dTMP + H2O <=> Thymine + 2-Deoxy-D-ribose 1-phosphate (R12956, EC 3.2.2.10). Catalysed by pyrimidine/purine-5'-nucleotide nucleosidase: CCG33586.
Thymidine <=> Thymine + 2-Deoxy-D-ribose 1-phosphate. Thymidine + Orthophosphate <=> Thymine + 2-Deoxy-D-ribose 1-phosphate (R01570, EC 2.4.2.2, 2.4.2.4). Catalysed by thymidine phosphorylase: CCG31874; purine/pyrimidine-nucleoside phosphorylase: CCG31495.
dTTP => dTMP. dTTP + H2O <=> dTMP + Diphosphate (R11323, EC 3.6.1.9, 3.6.1.-). Catalysed by nucleoside triphosphate diphosphatase: CCG33600; nucleoside triphosphate pyrophosphatase: CCG33067.
Ureidoacrylate => Aminoacrylate + Carbamate. Ureidoacrylate + H2O <=> Aminoacrylate + Carbamate (R09980, EC 3.5.1.110). Catalysed by ureidoacrylate peracid hydrolase: CCG30701.
UTP => UMP. UTP + H2O <=> UMP + Diphosphate (R00662, EC 3.6.1.9, 3.6.1.-). Catalysed by nucleoside triphosphate diphosphatase: CCG33600; nucleoside triphosphate pyrophosphatase: CCG33067; UTP pyrophosphatase: CCG33197.
UTP => dUTP. UTP + Formate <=> dUTP + CO2 + H2O (R11635, EC 1.1.98.6). Catalysed by ribonucleoside-triphosphate reductase (formate): CCG32106.
CTP => CMP. CTP + H2O <=> CMP + Diphosphate (R00515, EC 3.6.1.65, 3.6.1.9, 3.6.1.-). Catalysed by nucleoside triphosphate diphosphatase: CCG33600; nucleoside triphosphate pyrophosphatase: CCG33067; (d)CTP diphosphatase: CCG29605.
CMP => Cytosine. CMP + H2O <=> Cytosine + D-Ribose 5-phosphate (R00510, EC 3.2.2.10). Catalysed by pyrimidine/purine-5'-nucleotide nucleosidase: CCG33586.
Cytosine => Uracil. Cytosine + H2O <=> Uracil + Ammonia (R00974, EC 3.5.4.1). Catalysed by cytosine/creatinine deaminase: CCG32973.
Cytosine <=> Cytidine. Cytidine + Orthophosphate <=> Cytosine + alpha-D-Ribose 1-phosphate (R02296, EC 2.4.2.2). Catalysed by purine/pyrimidine-nucleoside phosphorylase: CCG31495.
Cytidine => CMP. ATP + Cytidine <=> ADP + CMP (R00513, EC 2.7.1.48). Catalysed by uridine kinase: CCG29166.
CMP => Cytidine. CMP + H2O <=> Cytidine + Orthophosphate (R00511, EC 3.1.3.5, 3.1.3.-). Catalysed by 5'-nucleotidase: CCG31175; 5'/3'-nucleotidase: CCG30099, CCG33621; pyrimidine 5'-nucleotidase: CCG31882; 5'-nucleotidase / UDP-sugar diphosphatase: UDP-sugar.
Cytidine => CMP. UTP + Cytidine <=> UDP + CMP (R00516). Catalysed by uridine kinase: CCG29166.
CMP <=> CDP. ATP + CMP <=> ADP + CDP (R00512, EC 2.7.4.25). Catalysed by CMP/dCMP kinase: CCG30931.
dCTP => dCMP. dCTP + H2O <=> dCMP + Diphosphate (R01668, EC 3.6.1.65). Catalysed by (d)CTP diphosphatase: CCG29605.
dCMP => Deoxycytidine. dCMP + H2O <=> Deoxycytidine + Orthophosphate (R01664, EC 3.1.3.5, 3.1.3.89, 3.1.3.-). Catalysed by 5'-nucleotidase: CCG31175; 5'/3'-nucleotidase: CCG30099, CCG33621; 5'-nucleotidase: CCG33793; 5'-deoxynucleotidase: CCG28931; pyrimidine 5'-nucleotidase: CCG31882; 5'-nucleotidase / UDP-sugar diphosphatase: UDP-sugar.
dCMP <=> dCDP. ATP + dCMP <=> ADP + dCDP (R01665, EC 2.7.4.25). Catalysed by CMP/dCMP kinase: CCG30931.
2'-Deoxy-5-hydroxymethylcytidine-5'-diphosphate => 2'-Deoxy-5-hydroxymethylcytidine-5'-triphosphate. 2'-Deoxy-5-hydroxymethylcytidine-5'-diphosphate + ATP <=> 2'-Deoxy-5-hydroxymethylcytidine-5'-triphosphate + ADP (R00139, EC 2.7.4.6). Catalysed by nucleoside-diphosphate kinase: CCG33976.
Deoxycytidine => Deoxyuridine. Deoxycytidine + H2O <=> Deoxyuridine + Ammonia (R02485, EC 3.5.4.5). Catalysed by cytidine deaminase: CCG29093.
dCTP => dUTP. dCTP + H2O <=> dUTP + Ammonia (R02325, EC 3.5.4.13). Catalysed by dCTP deaminase: CCG29167.
Cytidine => CMP. GTP + Cytidine <=> GDP + CMP (R00517, EC 2.7.1.48). Catalysed by uridine kinase: CCG29166.
Cytidine => CMP. dATP + Cytidine <=> dADP + CMP (R01548). Catalysed by uridine kinase: CCG29166.
Cytidine => Uridine. Cytidine + H2O <=> Uridine + Ammonia (R01878, EC 3.5.4.5). Catalysed by cytidine deaminase: CCG29093.
Cytidine => CMP. dGTP + Cytidine <=> dGDP + CMP (R02091). Catalysed by uridine kinase: CCG29166.
Cytidine => Cytosine. Cytidine + H2O <=> Cytosine + D-Ribose (R02137, EC 3.2.2.8). Catalysed by non-specific riboncleoside hydrolase: CCG31815.
Cytidine => CMP. dCTP + Cytidine <=> dCDP + CMP (R02371). Catalysed by uridine kinase: CCG29166.
Cytidine => CMP. dUTP + Cytidine <=> dUDP + CMP (R02372). Catalysed by uridine kinase: CCG29166.
CTP => dCTP. CTP + Formate <=> dCTP + CO2 + H2O (R11636, EC 1.1.98.6). Catalysed by ribonucleoside-triphosphate reductase (formate): CCG32106.
5-Methylcytosine => Thymine. 5-Methylcytosine + H2O <=> Thymine + Ammonia (R01411, EC 3.5.4.1). Catalysed by cytosine/creatinine deaminase: CCG32973.
2',3'-Cyclic UMP => 3'-UMP. 2',3'-Cyclic UMP + H2O <=> 3'-UMP (R03538, EC 3.1.4.16). Catalysed by 2',3'-cyclic-nucleotide 2'-phosphodiesterase / 3'-nucleotidase: CCG32137.
3'-UMP => Uridine. 3'-UMP + H2O <=> Uridine + Orthophosphate (R01877, EC 3.1.3.6). Catalysed by 2',3'-cyclic-nucleotide 2'-phosphodiesterase / 3'-nucleotidase: CCG32137; 5'/3'-nucleotidase: CCG30099, CCG33621.
2',3'-Cyclic CMP => 3'-CMP. 2',3'-Cyclic CMP + H2O <=> 3'-CMP (R03929, EC 3.1.4.16). Catalysed by 2',3'-cyclic-nucleotide 2'-phosphodiesterase / 3'-nucleotidase: CCG32137.
3'-CMP => Cytidine. 3'-CMP + H2O <=> Cytidine + Orthophosphate (R02370, EC 3.1.3.6). Catalysed by 2',3'-cyclic-nucleotide 2'-phosphodiesterase / 3'-nucleotidase: CCG32137; 5'/3'-nucleotidase: CCG30099, CCG33621.

Modules complete in this genome
De novo pyrimidine biosynthesis, glutamine (+ PRPP) => UMP (M00051)
Pyrimidine ribonucleotide biosynthesis, UMP => UDP/UTP,CDP/CTP (M00052)
Deoxyribonucleotide biosynthesis, ADP/GDP/CDP/UDP => dATP/dGTP/dCTP/dUTP (M00053)
